A KEGG organism pathway
Organism: Vibrio sp. MA40-2
Genes are placed on KEGG's reference pathway by orthology. The organism may not use every step.
Only part of this genome's gene assignments is listed here.

## Reactions
1-Hydroxymethylnaphthalene => 1-Naphthaldehyde. 1-Hydroxymethylnaphthalene + NAD+ <=> 1-Naphthaldehyde + NADH + H+ (R06917, EC 1.1.1.1). Catalysed by acetaldehyde dehydrogenase / alcohol dehydrogenase: adhE (ACLKML_07610).
(2-Naphthyl)methanol => 2-Naphthaldehyde. (2-Naphthyl)methanol + NAD+ <=> 2-Naphthaldehyde + NADH + H+ (R06927, EC 1.1.1.1). Catalysed by acetaldehyde dehydrogenase / alcohol dehydrogenase: adhE.

Name of this pathway: Naphthalene degradation - Vibrio sp. MA40-2
KEGG pathway via00626
Class: Metabolism > Xenobiotics biodegradation and metabolism
